# Nucleotide metabolism - Staphylococcus aureus subsp. aureus SA40 (CA-MRSA)
KEGG pathway saus01232
Organism: Staphylococcus aureus subsp. aureus SA40 (CA-MRSA) (Prokaryotes > Bacteria > Bacilli > Staphylococcus)
Projected from a reference pathway through KEGG orthologs, so not all of it need apply to this organism.
Class: Pathway map

[Deoxyribonucleotide biosynthesis, ADP/GDP/CDP/UDP => dATP/dGTP/dCTP/dUTP (module M00053, complete in this genome)]
Step 1: ADP => dADP. dADP + Thioredoxin disulfide + H2O <=> Thioredoxin + ADP (R02017, EC 1.17.4.1). Catalysed by ribonucleoside-diphosphate reductase alpha chain: SA40_0671; ribonucleoside-diphosphate reductase beta chain: rir2 (SA40_0672).
Step 2: dADP <=> dATP. ATP + dADP <=> ADP + dATP (R01137, EC 2.7.4.6). Catalysed by nucleoside-diphosphate kinase: ndk (SA40_1342).
Step 3: New starting compound: GDP => dGDP. dGDP + Thioredoxin disulfide + H2O <=> GDP + Thioredoxin (R02019, EC 1.17.4.1). Catalysed by ribonucleoside-diphosphate reductase alpha chain: SA40_0671; ribonucleoside-diphosphate reductase beta chain: rir2.
Step 4: dGDP <=> dGTP. ATP + dGDP <=> ADP + dGTP (R01857, EC 2.7.4.6). Catalysed by nucleoside-diphosphate kinase: ndk.
Step 5: New starting compound: CDP => dCDP. dCDP + Thioredoxin disulfide + H2O <=> Thioredoxin + CDP (R02024, EC 1.17.4.1). Catalysed by ribonucleoside-diphosphate reductase alpha chain: SA40_0671; ribonucleoside-diphosphate reductase beta chain: rir2.
Step 6: dCDP <=> dCTP. ATP + dCDP <=> ADP + dCTP (R02326, EC 2.7.4.6). Catalysed by nucleoside-diphosphate kinase: ndk.
Step 7: New starting compound: UDP <=> dUDP. dUDP + Thioredoxin disulfide + H2O <=> Thioredoxin + UDP (R02018, EC 1.17.4.1). Catalysed by ribonucleoside-diphosphate reductase alpha chain: SA40_0671; ribonucleoside-diphosphate reductase beta chain: rir2.
Step 8: dUDP <=> dUTP. ATP + dUDP <=> ADP + dUTP (R02331, EC 2.7.4.6). Catalysed by nucleoside-diphosphate kinase: ndk.

[Guanine ribonucleotide biosynthesis, IMP => GDP,GTP (module M00050, complete in this genome)]
Step 1: IMP => Xanthosine 5'-phosphate. IMP + NAD+ + H2O <=> Xanthosine 5'-phosphate + NADH + H+ (R01130, EC 1.1.1.205). Catalysed by IMP dehydrogenase: guaB (SA40_0346).
Step 2: Xanthosine 5'-phosphate => GMP. ATP + Xanthosine 5'-phosphate + Ammonia <=> AMP + Diphosphate + GMP (R01230, EC 6.3.5.2). Catalysed by GMP synthase (glutamine-hydrolysing): guaA (SA40_0347). Alternatively: ATP + Xanthosine 5'-phosphate + L-Glutamine + H2O <=> AMP + Diphosphate + GMP + L-Glutamate (R01231, EC 6.3.5.2). Catalysed by GMP synthase (glutamine-hydrolysing): guaA.
Step 3: GMP <=> GDP. ATP + GMP <=> ADP + GDP (R00332, EC 2.7.4.8). Catalysed by guanylate kinase: gmk (SA40_1082).
Step 4: GDP <=> GTP. ATP + GDP <=> ADP + GTP (R00330, EC 2.7.4.6). Catalysed by nucleoside-diphosphate kinase: ndk.

[Pyrimidine ribonucleotide biosynthesis, UMP => UDP/UTP,CDP/CTP (module M00052, complete in this genome)]
Step 1: UMP <=> UDP. ATP + UMP <=> ADP + UDP (R00158, EC 2.7.4.22). Catalysed by uridylate kinase: pyrH (SA40_1131).
Step 2: UDP <=> UTP. ATP + UDP <=> ADP + UTP (R00156, EC 2.7.4.6). Catalysed by nucleoside-diphosphate kinase: ndk.
Step 3: UTP => CTP. ATP + UTP + Ammonia <=> ADP + Orthophosphate + CTP (R00571, EC 6.3.4.2). Catalysed by CTP synthase: pyrG (SA40_1886). Alternatively: ATP + UTP + L-Glutamine + H2O <=> ADP + Orthophosphate + CTP + L-Glutamate (R00573, EC 6.3.4.2). Catalysed by CTP synthase: pyrG.
Step 4: CTP <=> CDP. ATP + CDP <=> ADP + CTP (R00570, EC 2.7.4.6). Catalysed by nucleoside-diphosphate kinase: ndk.

[Adenine ribonucleotide biosynthesis, IMP => ADP,ATP (module M00049, complete in this genome)]
Step 1: IMP => N6-(1,2-Dicarboxyethyl)-AMP. GTP + IMP + L-Aspartate <=> GDP + Orthophosphate + N6-(1,2-Dicarboxyethyl)-AMP (R01135, EC 6.3.4.4). Catalysed by adenylosuccinate synthase: purA (SA40_0018).
Step 2: N6-(1,2-Dicarboxyethyl)-AMP => AMP. N6-(1,2-Dicarboxyethyl)-AMP <=> Fumarate + AMP (R01083, EC 4.3.2.2). Catalysed by adenylosuccinate lyase: purB (SA40_1749).
Step 3: AMP <=> ADP. ATP + AMP <=> 2 ADP (R00127, EC 2.7.4.3). Catalysed by adenylate kinase: adk (SA40_1976).
Step 4: ADP <=> ATP. ATP + NDP <=> ADP + Nucleoside triphosphate (R00331, EC 2.7.4.6). Catalysed by nucleoside-diphosphate kinase: ndk.

[Pyrimidine deoxyribonucleotide biosynthesis, UDP => dTTP (module M00938, partly present)]
Step 1: UDP <=> dUDP. Reaction R02018 (SA40_0671, rir2), as in step 7 of module M00053.
Step 2: dUDP <=> dUTP. Reaction R02331 (ndk), as in step 8 of module M00053.
Step 3: dUTP => dUMP. Reaction R02100. No gene is listed for this step.
Step 4: dUMP => dTMP. dUMP + 5,10-Methylenetetrahydrofolate <=> Dihydrofolate + dTMP (R02101, EC 2.1.1.45). Catalysed by thymidylate synthase: thyA (SA40_1302).
Step 5: dTMP => dTDP. ATP + dTMP <=> ADP + dTDP (R02094, EC 2.7.4.9). Catalysed by dTMP kinase: tmk (SA40_0420).
Step 6: dTDP <=> dTTP. ATP + dTDP <=> ADP + dTTP (R02093, EC 2.7.4.6). Catalysed by nucleoside-diphosphate kinase: ndk.

[Further reactions]
Adenosine => Inosine. Adenosine + H2O <=> Inosine + Ammonia (R01560, EC 3.5.4.4). Catalysed by purine-nucleoside/S-methyl-5'-thioadenosine phosphorylase / adenosine deaminase: SA40_1058.
Inosine <=> Hypoxanthine. Inosine + Orthophosphate <=> Hypoxanthine + alpha-D-Ribose 1-phosphate (R01863, EC 2.4.2.1). Catalysed by purine-nucleoside phosphorylase: deoD1 (SA40_0103), deoD2 (SA40_1897); purine-nucleoside/S-methyl-5'-thioadenosine phosphorylase / adenosine deaminase: SA40_1058.
Guanosine <=> Guanine. Guanosine + Orthophosphate <=> Guanine + alpha-D-Ribose 1-phosphate (R02147, EC 2.4.2.1). Catalysed by purine-nucleoside phosphorylase: deoD1, deoD2; purine-nucleoside/S-methyl-5'-thioadenosine phosphorylase / adenosine deaminase: SA40_1058.
Adenine <=> AMP. AMP + Diphosphate <=> Adenine + 5-Phospho-alpha-D-ribose 1-diphosphate (R00190, EC 2.4.2.7). Catalysed by adenine phosphoribosyltransferase: apt (SA40_1504).
Hypoxanthine => IMP. IMP + Diphosphate <=> Hypoxanthine + 5-Phospho-alpha-D-ribose 1-diphosphate (R01132, EC 2.4.2.8). Catalysed by hypoxanthine phosphoribosyltransferase: hpt (SA40_0449).
GMP => IMP. IMP + Ammonia + NADP+ <=> GMP + NADPH + H+ (R01134, EC 1.7.1.7). Catalysed by GMP reductase: SA40_1216.
Deoxyguanosine => dGMP. ATP + Deoxyguanosine <=> ADP + dGMP (R01967, EC 2.7.1.113). Catalysed by deoxyguanosine kinase: SA40_0497.
Deoxyguanosine <=> Guanine. Deoxyguanosine + Orthophosphate <=> Guanine + 2-Deoxy-D-ribose 1-phosphate (R01969, EC 2.4.2.1). Catalysed by purine-nucleoside phosphorylase: deoD1, deoD2.
Guanine => GMP. GMP + Diphosphate <=> Guanine + 5-Phospho-alpha-D-ribose 1-diphosphate (R01229, EC 2.4.2.22, 2.4.2.8). Catalysed by hypoxanthine phosphoribosyltransferase: hpt; xanthine phosphoribosyltransferase: xpt (SA40_0344).
dGMP <=> dGDP. ATP + dGMP <=> ADP + dGDP (R02090, EC 2.7.4.8). Catalysed by guanylate kinase: gmk.
Uracil => UMP. UMP + Diphosphate <=> Uracil + 5-Phospho-alpha-D-ribose 1-diphosphate (R00966, EC 2.4.2.9). Catalysed by uracil phosphoribosyltransferase: upp (SA40_1871); pyrimidine operon attenuation protein / uracil phosphoribosyltransferase: pyrR (SA40_1070).
Uridine => UMP. ATP + Uridine <=> ADP + UMP (R00964, EC 2.7.1.48). Catalysed by uridine kinase: udk (SA40_1481).
Uridine => UMP. GTP + Uridine <=> GDP + UMP (R00968, EC 2.7.1.48). Catalysed by uridine kinase: udk.
Uridine <=> Uracil. Uridine + Orthophosphate <=> Uracil + alpha-D-Ribose 1-phosphate (R01876, EC 2.4.2.2). Catalysed by pyrimidine-nucleoside phosphorylase: pyn (SA40_1895).
Cytidine => CMP. ATP + Cytidine <=> ADP + CMP (R00513, EC 2.7.1.48). Catalysed by uridine kinase: udk.
CMP <=> CDP. ATP + CMP <=> ADP + CDP (R00512, EC 2.7.4.25). Catalysed by CMP/dCMP kinase: cmk (SA40_1350).
Cytidine => CMP. GTP + Cytidine <=> GDP + CMP (R00517, EC 2.7.1.48). Catalysed by uridine kinase: udk.
Cytidine => Uridine. Cytidine + H2O <=> Uridine + Ammonia (R01878, EC 3.5.4.5). Catalysed by cytidine deaminase: cdd (SA40_1439).
Cytidine <=> Cytosine. Cytidine + Orthophosphate <=> Cytosine + alpha-D-Ribose 1-phosphate (R02296, EC 2.4.2.2). Catalysed by pyrimidine-nucleoside phosphorylase: pyn.
dCMP => dUMP. dCMP + H2O <=> dUMP + Ammonia (R01663, EC 3.5.4.12). Catalysed by dCMP deaminase: SA40_1459.
dUMP => dUDP. ATP + dUMP <=> ADP + dUDP (R02098, EC 2.7.4.9). Catalysed by dTMP kinase: tmk.
Deoxyuridine => dUMP. ATP + Deoxyuridine <=> ADP + dUMP (R02099, EC 2.7.1.21). Catalysed by thymidine kinase: SA40_1878.
Deoxycytidine => dCMP. ATP + Deoxycytidine <=> ADP + dCMP (R01666, EC 2.7.1.74). Catalysed by deoxyadenosine/deoxycytidine kinase: SA40_0496.
dCMP <=> dCDP. ATP + dCMP <=> ADP + dCDP (R01665, EC 2.7.4.25). Catalysed by CMP/dCMP kinase: cmk.
Deoxycytidine => Deoxyuridine. Deoxycytidine + H2O <=> Deoxyuridine + Ammonia (R02485, EC 3.5.4.5). Catalysed by cytidine deaminase: cdd.
Thymidine => dTMP. ATP + Thymidine <=> ADP + dTMP (R01567, EC 2.7.1.21). Catalysed by thymidine kinase: SA40_1878.
Thymidine <=> Thymine. Thymidine + Orthophosphate <=> Thymine + 2-Deoxy-D-ribose 1-phosphate (R01570, EC 2.4.2.2). Catalysed by pyrimidine-nucleoside phosphorylase: pyn.
Adenosine <=> Adenine. Adenosine + Orthophosphate <=> Adenine + alpha-D-Ribose 1-phosphate (R01561, EC 2.4.2.1). Catalysed by purine-nucleoside phosphorylase: deoD1, deoD2; purine-nucleoside/S-methyl-5'-thioadenosine phosphorylase / adenosine deaminase: SA40_1058.
Xanthine => Xanthosine 5'-phosphate. Xanthosine 5'-phosphate + Diphosphate <=> Xanthine + 5-Phospho-alpha-D-ribose 1-diphosphate (R02142, EC 2.4.2.22, 2.4.2.8). Catalysed by hypoxanthine phosphoribosyltransferase: hpt; xanthine phosphoribosyltransferase: xpt.
Xanthosine <=> Xanthine. Xanthosine + Orthophosphate <=> Xanthine + alpha-D-Ribose 1-phosphate (R02297, EC 2.4.2.1). Catalysed by purine-nucleoside phosphorylase: deoD1, deoD2.
ATP => dATP. ATP + Formate <=> dATP + CO2 + H2O (R11634, EC 1.1.98.6). Catalysed by ribonucleoside-triphosphate reductase (formate): nrdD (SA40_2372).
GTP => dGTP. GTP + Formate <=> dGTP + CO2 + H2O (R11633, EC 1.1.98.6). Catalysed by ribonucleoside-triphosphate reductase (formate): nrdD.
UTP => dUTP. UTP + Formate <=> dUTP + CO2 + H2O (R11635, EC 1.1.98.6). Catalysed by ribonucleoside-triphosphate reductase (formate): nrdD.
CTP => dCTP. CTP + Formate <=> dCTP + CO2 + H2O (R11636, EC 1.1.98.6). Catalysed by ribonucleoside-triphosphate reductase (formate): nrdD.
XTP => Xanthosine 5'-phosphate. XTP + H2O <=> Xanthosine 5'-phosphate + Diphosphate (R02720, EC 3.6.1.66). Catalysed by XTP/dITP diphosphohydrolase: SA40_1022.
dIDP <=> dITP. ATP + dIDP <=> ADP + dITP (R03530, EC 2.7.4.6). Catalysed by nucleoside-diphosphate kinase: ndk.
dITP => 2'-Deoxyinosine 5'-phosphate. dITP + H2O <=> 2'-Deoxyinosine 5'-phosphate + Diphosphate (R03531, EC 3.6.1.66). Catalysed by XTP/dITP diphosphohydrolase: SA40_1022.
Deoxyinosine <=> Hypoxanthine. Deoxyinosine + Orthophosphate <=> Hypoxanthine + 2-Deoxy-D-ribose 1-phosphate (R02748, EC 2.4.2.1). Catalysed by purine-nucleoside phosphorylase: deoD1, deoD2.
IDP <=> ITP. ATP + IDP <=> ADP + ITP (R00722, EC 2.7.4.6). Catalysed by nucleoside-diphosphate kinase: ndk.
dAMP <=> dADP. ATP + dAMP <=> ADP + dADP (R01547, EC 2.7.4.3). Catalysed by adenylate kinase: adk.
Deoxyadenosine => dAMP. ATP + Deoxyadenosine <=> ADP + dAMP (R02089, EC 2.7.1.76). Catalysed by deoxyadenosine/deoxycytidine kinase: SA40_0496.
Deoxyadenosine <=> Adenine. Deoxyadenosine + Orthophosphate <=> Adenine + 2-Deoxy-D-ribose 1-phosphate (R02557, EC 2.4.2.1). Catalysed by purine-nucleoside phosphorylase: deoD1, deoD2.

[Modules complete in this genome]
Adenine ribonucleotide biosynthesis, IMP => ADP,ATP (M00049)
Guanine ribonucleotide biosynthesis, IMP => GDP,GTP (M00050)
Pyrimidine ribonucleotide biosynthesis, UMP => UDP/UTP,CDP/CTP (M00052)
Deoxyribonucleotide biosynthesis, ADP/GDP/CDP/UDP => dATP/dGTP/dCTP/dUTP (M00053)
